A KEGG organism pathway
Organism: Actinomyces sp. 432 (Prokaryotes > Bacteria > Actinomycetota > Actinomyces)
Derived from the reference map by orthology, which does not show that the pathway is active here.
Only part of this genome's gene assignments is listed here.

Reactions
- L-Xylulose <=> L-Lyxose (R01906, EC 5.3.1.-). Catalysed by L-rhamnose isomerase / sugar isomerase: rhaI (CWT12_02050).
- D-Ribulose 5-phosphate <=> D-Xylulose 5-phosphate (R01529, EC 5.1.3.1). Catalysed by ribulose-phosphate 3-epimerase: rpe (CWT12_05705).
- L-Arabinose <=> L-Ribulose (R01761, EC 5.3.1.4). Catalysed by L-arabinose isomerase: CWT12_10815.

This pathway is Pentose and glucuronate interconversions - Actinomyces sp. 432.
KEGG pathway actz00040
Class: Metabolism > Carbohydrate metabolism
